Organism: Homo sapiens
Category: Metabolite Pathway / Metabolic

Summary:
A triglyceride (TG, triacylglycerol, TAG, or triacylglyceride) is an ester derived from glycerol and three fatty acids. Triglycerides are the main constituents of body fat in humans and other animals, as well as vegetable fat. They are also present in the blood to enable the bidirectional transference of adipose fat and blood glucose from the liver, and are a major component of human skin oils. (Wikipedia) De novo biosynthesis of triglycerides is also known as the phosphatidic acid pathway, and it is mainly associated with the liver and adipose tissue. All membrane-localized enzymes are coloured dark green in the image. First, dihydroxyacetone phosphate (or glycerone phosphate) from glycolysis is used by the cytosolic enzyme glycerol-3-phosphate dehydrogenase [NAD(+)] to synthesize sn-glycerol 3-phosphate. Second, the mitochondrial outer membrane enzyme glycerol-3-phosphate acyltransferase esterifies an acyl-group to the sn-1 position of sn-glycerol 3-phosphate to form 1-acyl-sn-glycerol 3-phosphate (lysophosphatidic acid or LPA). The next three steps are localized to the endoplasmic reticulum membrane. The enzyme 1-acyl-sn-glycerol-3-phosphate acyltransferase converts LPA into phosphatidic acid (1,2-diacyl-sn-glycerol 3-phosphate) by esterifying an acyl-group to the sn-2 position of the glycerol backbone. Next, magnesium-dependent phosphatidate phosphatase catalyzes the conversion of phosphatidic acid into diacylglycerol. Last, the enzyme diacylglycerol O-acyltransferase synthesizes triacylglycerol from diacylglycerol and a fatty acyl-CoA.

Reactions:
1. NADH + Dihydroxyacetone phosphate + Hydrogen Ion => NAD + Glycerol 3-phosphate; catalysed by Glycerol-3-phosphate dehydrogenase [NAD(+)], cytoplasmic (GPD1)
2. Eicosanoyl-CoA + Glycerol 3-phosphate => Coenzyme A + LPA(20:0/0:0); catalysed by Glycerol-3-phosphate acyltransferase 1, mitochondrial (GPAM)
3. LPA(20:0/0:0) + alpha-Linolenoyl-CoA => Coenzyme A + PA(20:0/18:3(9Z,12Z,15Z)); catalysed by 1-acyl-sn-glycerol-3-phosphate acyltransferase alpha (AGPAT1)
4. Water + PA(20:0/18:3(9Z,12Z,15Z)) => DG(20:0/18:3(9Z,12Z,15Z)/0:0) + Phosphate; catalysed by Phosphatidate phosphatase LPIN1 (LPIN1)
5. Arachidonyl-CoA + DG(20:0/18:3(9Z,12Z,15Z)/0:0) => Coenzyme A + TG(20:0/18:3(9Z,12Z,15Z)/20:4(5Z,8Z,11Z,14Z)); catalysed by Diacylglycerol O-acyltransferase 1 (DGAT1)

Linked pathways:
Glycolysis via Dihydroxyacetone phosphate

Proteins:
Glycerol-3-phosphate acyltransferase 1, mitochondrial (GPAM, Q9HCL2); Glycerol-3-phosphate dehydrogenase [NAD(+)], cytoplasmic (GPD1, P21695); 1-acyl-sn-glycerol-3-phosphate acyltransferase alpha (AGPAT1, Q99943); Diacylglycerol O-acyltransferase 1 (DGAT1, O75907); Phosphatidate phosphatase LPIN1 (LPIN1, Q14693)

Metabolites:
Arachidonyl-CoA; Coenzyme A; DG(20:0/18:3(9Z,12Z,15Z)/0:0); Dihydroxyacetone phosphate; Eicosanoyl-CoA; Glycerol 3-phosphate; Hydrogen Ion; LPA(20:0/0:0); NAD; NADH; PA(20:0/18:3(9Z,12Z,15Z)); Phosphate; TG(20:0/18:3(9Z,12Z,15Z)/20:4(5Z,8Z,11Z,14Z)); Water; alpha-Linolenoyl-CoA

References:
PMID 18238778, PMID 21873652, PMID 16214399, PMID 8944226, PMID 24549054, PMID 7772607, PMID 14702039, PMID 17974005

Pathway: De Novo Triacylglycerol Biosynthesis TG(20:0/18:3(9Z,12Z,15Z)/20:4(5Z,8Z,11Z,14Z)) (SMP0019353, PW020228)